Pathway: Peptidoglycan biosynthesis - Proteus mirabilis CYPV1
KEGG pathway pvl00550
Organism: Proteus mirabilis CYPV1 (Prokaryotes > Bacteria > Enterobacteria > Proteus)
Projected from a reference pathway through KEGG orthologs, so not all of it need apply to this organism.
Only part of this genome's gene assignments is listed here.
Class: Metabolism > Glycan biosynthesis and metabolism

## Reactions
UDP-N-acetyl-alpha-D-glucosamine => UDP-N-acetyl-3-(1-carboxyvinyl)-D-glucosamine. Phosphoenolpyruvate + UDP-N-acetyl-alpha-D-glucosamine <=> UDP-N-acetyl-3-(1-carboxyvinyl)-D-glucosamine + Orthophosphate (R00660, EC 2.5.1.7). Catalysed by UDP-N-acetylglucosamine 1-carboxyvinyltransferase: AOB99_02570.
UDP-N-acetyl-3-(1-carboxyvinyl)-D-glucosamine => UDP-N-acetylmuramate. UDP-N-acetylmuramate + NAD+ <=> UDP-N-acetyl-3-(1-carboxyvinyl)-D-glucosamine + NADH + H+ (R03191, EC 1.3.1.98). Catalysed by UDP-N-acetylmuramate dehydrogenase: murB (AOB99_00615).
UDP-N-acetylmuramate => UDP-N-acetylmuramoyl-L-alanine. ATP + UDP-N-acetylmuramate + L-Alanine <=> ADP + Orthophosphate + UDP-N-acetylmuramoyl-L-alanine (R03193, EC 6.3.2.8). Catalysed by UDP-N-acetylmuramate--alanine ligase: AOB99_12175.
UDP-N-acetylmuramoyl-L-alanine => UDP-N-acetylmuramoyl-L-alanyl-D-glutamate. ATP + UDP-N-acetylmuramoyl-L-alanine + D-Glutamate <=> ADP + Orthophosphate + UDP-N-acetylmuramoyl-L-alanyl-D-glutamate (R02783, EC 6.3.2.9). Catalysed by UDP-N-acetylmuramoylalanine--D-glutamate ligase: murD (AOB99_12190).
UDP-N-acetylmuramoyl-L-alanyl-gamma-D-glutamyl-L-lysine + D-Alanyl-D-alanine => UDPMurNAc(oyl-L-Ala-D-gamma-Glu-L-Lys-D-Ala-D-Ala). ATP + UDP-N-acetylmuramoyl-L-alanyl-gamma-D-glutamyl-L-lysine + D-Alanyl-D-alanine <=> ADP + Orthophosphate + UDPMurNAc(oyl-L-Ala-D-gamma-Glu-L-Lys-D-Ala-D-Ala) (R04573, EC 6.3.2.10). Catalysed by UDP-N-acetylmuramoyl-tripeptide--D-alanyl-D-alanine ligase: AOB99_12200.
UDPMurNAc(oyl-L-Ala-D-gamma-Glu-L-Lys-D-Ala-D-Ala) + di-trans,poly-cis-Undecaprenyl phosphate => MurAc(oyl-L-Ala-D-gamma-Glu-L-Lys-D-Ala-D-Ala)-diphospho-undecaprenol. UDPMurNAc(oyl-L-Ala-D-gamma-Glu-L-Lys-D-Ala-D-Ala) + di-trans,poly-cis-Undecaprenyl phosphate <=> UMP + MurAc(oyl-L-Ala-D-gamma-Glu-L-Lys-D-Ala-D-Ala)-diphospho-undecaprenol (R05629, EC 2.7.8.13). Catalysed by phospho-N-acetylmuramoyl-pentapeptide-transferase: mraY (AOB99_12195).
MurAc(oyl-L-Ala-D-gamma-Glu-L-Lys-D-Ala-D-Ala)-diphospho-undecaprenol => Undecaprenyl-diphospho-N-acetylmuramoyl-(N-acetylglucosamine)-L-alanyl-gamma-D-glutamyl-L-lysyl-D-alanyl-D-alanine. MurAc(oyl-L-Ala-D-gamma-Glu-L-Lys-D-Ala-D-Ala)-diphospho-undecaprenol + UDP-N-acetyl-alpha-D-glucosamine <=> Undecaprenyl-diphospho-N-acetylmuramoyl-(N-acetylglucosamine)-L-alanyl-gamma-D-glutamyl-L-lysyl-D-alanyl-D-alanine + UDP (R05662, EC 2.4.1.227). Catalysed by UDP-N-acetylglucosamine--N-acetylmuramyl-(pentapeptide) pyrophosphoryl-undecaprenol N-acetylglucosamine transferase: murG (AOB99_12180).
UDP-N-acetylmuramoyl-L-alanyl-D-glutamate => UDP-N-acetylmuramoyl-L-alanyl-gamma-D-glutamyl-meso-2,6-diaminopimelate. ATP + UDP-N-acetylmuramoyl-L-alanyl-D-glutamate + meso-2,6-Diaminoheptanedioate <=> ADP + Orthophosphate + UDP-N-acetylmuramoyl-L-alanyl-gamma-D-glutamyl-meso-2,6-diaminopimelate (R02788, EC 6.3.2.13). Catalysed by UDP-N-acetylmuramoyl-L-alanyl-D-glutamate--2,6-diaminopimelate ligase: murE (AOB99_12205).
UDP-N-acetylmuramoyl-L-alanyl-gamma-D-glutamyl-meso-2,6-diaminopimelate + D-Alanyl-D-alanine => UDP-N-acetylmuramoyl-L-alanyl-D-glutamyl-6-carboxy-L-lysyl-D-alanyl-D-alanine. ATP + UDP-N-acetylmuramoyl-L-alanyl-gamma-D-glutamyl-meso-2,6-diaminopimelate + D-Alanyl-D-alanine <=> ADP + Orthophosphate + UDP-N-acetylmuramoyl-L-alanyl-D-glutamyl-6-carboxy-L-lysyl-D-alanyl-D-alanine (R04617, EC 6.3.2.10). Catalysed by UDP-N-acetylmuramoyl-tripeptide--D-alanyl-D-alanine ligase: AOB99_12200.
UDP-N-acetylmuramoyl-L-alanyl-D-glutamyl-6-carboxy-L-lysyl-D-alanyl-D-alanine + di-trans,poly-cis-Undecaprenyl phosphate => Undecaprenyl-diphospho-N-acetylmuramoyl-L-alanyl-D-glutamyl-meso-2,6-diaminopimeloyl-D-alanyl-D-alanine. UDP-N-acetylmuramoyl-L-alanyl-D-glutamyl-6-carboxy-L-lysyl-D-alanyl-D-alanine + di-trans,poly-cis-Undecaprenyl phosphate <=> UMP + Undecaprenyl-diphospho-N-acetylmuramoyl-L-alanyl-D-glutamyl-meso-2,6-diaminopimeloyl-D-alanyl-D-alanine (R05630, EC 2.7.8.13). Catalysed by phospho-N-acetylmuramoyl-pentapeptide-transferase: mraY.
Undecaprenyl-diphospho-N-acetylmuramoyl-L-alanyl-D-glutamyl-meso-2,6-diaminopimeloyl-D-alanyl-D-alanine => Undecaprenyl-diphospho-N-acetylmuramoyl-(N-acetylglucosamine)-L-alanyl-D-glutamyl-meso-2,6-diaminopimeloyl-D-alanyl-D-alanine. Undecaprenyl-diphospho-N-acetylmuramoyl-L-alanyl-D-glutamyl-meso-2,6-diaminopimeloyl-D-alanyl-D-alanine + UDP-N-acetyl-alpha-D-glucosamine <=> Undecaprenyl-diphospho-N-acetylmuramoyl-(N-acetylglucosamine)-L-alanyl-D-glutamyl-meso-2,6-diaminopimeloyl-D-alanyl-D-alanine + UDP (R05032, EC 2.4.1.227). Catalysed by UDP-N-acetylglucosamine--N-acetylmuramyl-(pentapeptide) pyrophosphoryl-undecaprenol N-acetylglucosamine transferase: murG.
UDP-N-acetyl-3-(1-carboxyvinyl)-D-glucosamine => UDP-N-acetylmuramate. UDP-N-acetylmuramate + NADP+ <=> UDP-N-acetyl-3-(1-carboxyvinyl)-D-glucosamine + NADPH + H+ (R03192, EC 1.3.1.98). Catalysed by UDP-N-acetylmuramate dehydrogenase: murB.
D-Alanine <=> D-Alanyl-D-alanine. ATP + 2 D-Alanine <=> ADP + Orthophosphate + D-Alanyl-D-alanine (R01150, EC 6.3.2.4). Catalysed by D-alanine-D-alanine ligase: AOB99_08185.
trans,trans-Farnesyl diphosphate => di-trans,poly-cis-Undecaprenyl diphosphate. trans,trans-Farnesyl diphosphate + 8 Isopentenyl diphosphate <=> di-trans,poly-cis-Undecaprenyl diphosphate + 8 Diphosphate (R06447, EC 2.5.1.31). Catalysed by undecaprenyl diphosphate synthase: AOB99_13340.
di-trans,poly-cis-Undecaprenyl diphosphate => di-trans,poly-cis-Undecaprenyl phosphate. di-trans,poly-cis-Undecaprenyl diphosphate + H2O <=> di-trans,poly-cis-Undecaprenyl phosphate + Orthophosphate (R05627, EC 3.6.1.27). Catalysed by undecaprenyl-diphosphatase: AOB99_05760.

## Other genes on the map
AOB99_12210: cell division protein FtsI [K03587; EC 3.4.16.4]
AOB99_12185: cell division protein FtsW [K03588; EC 2.4.99.28]
mrcB (AOB99_03810): penicillin-binding protein 1B [K05365; EC 2.4.99.28, 3.4.16.4]
mrcA (AOB99_16580): penicillin-binding protein 1A [K05366; EC 2.4.99.28, 3.4.16.4]
AOB99_11315: penicillin-binding protein 1C [K05367; EC 2.4.99.28]
AOB99_04895: penicillin-binding protein 2 [K05515; EC 3.4.16.4]
AOB99_04880: D-alanyl-D-alanine carboxypeptidase [K07258; EC 3.4.16.4]
AOB99_05740: D-alanyl-D-alanine carboxypeptidase [K07258; EC 3.4.16.4]
AOB99_01475: D-alanyl-D-alanine carboxypeptidase [K07259; EC 3.4.16.4, 3.4.21.-]
